One subsystem of Pseudomonas_SEED_model (gregmedlock/psy_recon), a genome-scale metabolic model of an organism or community that the file does not name: 7 reactions and 13 genes.
The model file names no subsystems; reactions are grouped by the subsystem or pathway that their identifiers have in BiGG, VMH, KEGG or MetaCyc, so a group may be only a fragment of its pathway.

reaction | equation | compartment | EC | gene rule | PMID
(S)-3-Hydroxybutanoyl-CoA:NAD+ oxidoreductase | NAD + (S)-3-Hydroxybutyryl-CoA ⇌ NADH + H+ + Acetoacetyl-CoA | cytosol_0 | 1.1.1.211, 1.1.1.35 | (unknown gene and AAO56992.1) or AAO56992.1 | -
Acetyl-CoA:acetyl-CoA C-acetyltransferase | 2 Acetyl-CoA ⇌ CoA + Acetoacetyl-CoA | cytosol_0 | 2.3.1.9 | AAO56649.1 or (AAO56991.1 or AAO54286.1 or AAO56433.1) or AAO54491.1 | -
Glutaryl-CoA:(acceptor) 2,3-oxidoreductase (decarboxylating) | FAD + H+ + Glutaryl-CoA ⇌ CO2 + Crotonyl-CoA + FADH2 | cytosol_0 | 1.3.99.7 | AAO58881.1 | -
Butanoyl-CoA:oxygen 2-oxidoreductase | Crotonyl-CoA + FADH2 → FAD + H+ + Butyryl-CoA | cytosol_0 | 1.3.3.6, 1.3.8.1, 1.3.99.- | AAO56240.1 | -
(S)-3-Hydroxybutanoyl-CoA hydro-lyase | (S)-3-Hydroxybutyryl-CoA ⇌ H2O + Crotonyl-CoA | cytosol_0 | 4.2.1.-, 4.2.1.17, 4.2.1.55 | AAO56992.1 | -
primary_alcohol:NAD+ oxidoreductase | NAD + 1-Alcohol ⇌ NADH + H+ + RCHO | cytosol_0 | 1.1.1.1, 1.1.1.71 | AAO55699.1 or AAO54859.1 or AAO56449.1 or AAO57736.1 or AAO56199.1 | -
(S)-3-Hydroxybutanoyl-CoA 3-epimerase | (S)-3-Hydroxybutyryl-CoA ⇌ (R)-3-Hydroxybutanoyl-CoA | cytosol_0 | 5.1.2.3 | AAO56992.1 or AAO56992.1 | -

Genes: AAO56992.1, AAO56649.1, AAO56991.1, AAO54286.1, AAO56433.1, AAO54491.1, AAO58881.1, AAO56240.1, AAO55699.1, AAO54859.1, AAO56449.1, AAO57736.1, AAO56199.1

Subsystem: Fatty Acid Degradation